One subsystem of reduced_model_S28 (LewisLabUCSD/iCHO3K), a genome-scale metabolic model of an organism or community that the file does not name: 78 reactions and 119 genes.

reaction | equation | compartment | EC | gene rule | PMID
glycerol kinase | atp c10h12n5o13p3 + glycerol → H+ + adp c10h12n5o10p2 + glycerol 3-phosphate | mitochondrion | 2.7.1.30 | Gk5 | -
CDP-Diacylglycerol-Glycerol-3-Phosphate 3-Phosphatidyltransferase | glycerol 3-phosphate + cytidine-5'-diphosphate-diacylglycerol → H+ + cmp c9h12n3o8p + phosphatidyl glycerol phosphate | mitochondrion | - | Pgs1 | -
glycerol-3-phosphate acyltransferase | glycerol 3-phosphate + rtotalcoa → CoA + lysophosphatidic acid | mitochondrion | - | Gpam or Gpat2 | -
1-acylglycerol-3-phosphate O-acyltransferase 1 | rtotal2coa + lysophosphatidic acid → CoA + phosphatidate(2-) | mitochondrion | - | Agpat5 or Gpat2 or Agpat4 or Abhd5 or Mboat2 or Gpat3 or Agpat2 or Agpat1 or Agpat5 or Agpat3 or Lclat1 | -
phosphatidate cytidylyltransferase | H+ + ctp c9h12n3o14p3 + phosphatidate(2-) → diphosphate + cytidine-5'-diphosphate-diacylglycerol | mitochondrion | - | Cds1 or Cds2 | -
CDP-Diacylglycerol:Phosphatidylglycerol 3-Phosphatidyltransferase | cytidine-5'-diphosphate-diacylglycerol + phosphatidylglycerol(1-) → H+ + cmp c9h12n3o8p + cardiolipin | mitochondrion | - | Crls1 | -
Formate Dehydrogenase | 2 H+ + 2 NADPH + palmitoyl-coa (n-c16:0coa) → CoA + 2 NADP+ + hexadecanol | peroxisome | - | LOC100758702 or Far1 | -
1-Acyl-Glycerone-3-Phosphate:Long-Chain-Alcohol O-3-Phospho-2-Oxopropanyltransferase | Dihydroxyacetone phosphate acyl ester + hexadecanol → hexadecanoate (n-c16:0) + o-alkylglycerone phosphate(2-) | peroxisome | - | Agps | -
ATP:Glycerone Phosphotransferase | atp c10h12n5o13p3 + dihydroxyacetone → H+ + adp c10h12n5o10p2 + dihydroxyacetone phosphate | extracellular space | - | Tkfc | -
phosphatidylethanolamine N-methyltransferase | 3 s-adenosyl-l-methionine + phosphatidylethanolamine → 3 H+ + 3 s-adenosyl-l-homocysteine + phosphatidylcholine | endoplasmic reticulum | - | Pemt | -
choline phosphatase | h2o + phosphatidylcholine → H+ + choline c5h14no + phosphatidate(2-) | endoplasmic reticulum | - | Pld1 or Pld2 or Pld3 or Pld4 | -
Phospholipase A2, extracellular | h2o + phosphatidylcholine → H+ + lysophosphatidylcholine + r total 2 position | extracellular space | - | Pla2g5 or Pla2g12a or Pla2g2f or Pla2g2d or Pla2g10 or Pla2g2e or Pla2g4e or Pla2g2a or Pla2g3 or Pla2g4b | -
Phosphatidylserine decarboxylase | H+ + phosphatidylserine → co2 + phosphatidylethanolamine | mitochondrion | - | Pisd | -
phosphatidylethanolamine N-methyltransferase | 3 s-adenosyl-l-methionine + phosphatidylethanolamine → 3 H+ + 3 s-adenosyl-l-homocysteine + phosphatidylcholine | mitochondrion | - | Pemt | -
Alcohol Dehydrogenase (NADP+) | NADPH + Dihydroxyacetone phosphate acyl ester → H+ + NADP+ + lysophosphatidic acid | cytosol | - | Akr1a1 | -
Acylglycerol kinase | atp c10h12n5o13p3 + Diacylglycerol → H+ + adp c10h12n5o10p2 + phosphatidate(2-) | mitochondrion | - | Agk | -
Beta-Galactosidase, Lysosomal | h2o + ganglioside gm1 → d-galactose + n-acetyl-beta-d-galactosaminyl-(1->4)-[alpha-n-acetylneuraminosyl-(2->3)]-beta-d-galactosyl-beta-d-glucosyl-(1<->1)-ceramide anion | lysosome | - | (Ctsa and Glb1 and Galns and Neu1 and Psap) or (Ctsa and Glb1 and Galns and Neu1 and Gm2a) or (Ctsa and Glb1 and Psap) or (Ctsa and Glb1 and Gm2a) | -
Hexosaminidase A, Lysosomal | h2o + n-acetyl-beta-d-galactosaminyl-(1->4)-[alpha-n-acetylneuraminosyl-(2->3)]-beta-d-galactosyl-beta-d-glucosyl-(1<->1)-ceramide anion → n-acetyl-d-galactosamine + alpha-n-acetylneuraminosyl-(2->3)-beta-d-galactosyl-(1->4)-beta-d-glucosylceramide(1-); gm3 | lysosome | - | Hexa and (LOC100756951 or LOC100756663 or LOC100766960) and Gm2a | -
Beta-Galactosidase, Lysosomal | h2o + gibberellin a1(1-) → d-galactose + gibberellin a2 | lysosome | - | (Ctsa and Glb1 and Galns and Neu1 and Psap) or (Ctsa and Glb1 and Galns and Neu1 and Gm2a) or (Ctsa and Glb1 and Psap) or (Ctsa and Glb1 and Gm2a) | -
Hexosaminidase A;Lysosomal Or Hexosaminidase B;Lysosomal | h2o + gibberellin a2 → n-acetyl-d-galactosamine + galactosyl glucosyl ceramide | lysosome | - | Hexa and (LOC100756951 or LOC100756663 or LOC100766960) and Gm2a | -
Diacylglycerol phosphate kinase | atp c10h12n5o13p3 + Diacylglycerol → H+ + adp c10h12n5o10p2 + phosphatidate(2-) | cytosol | - | Agk | -
phosphatidate cytidylyltransferase | H+ + phosphatidate(2-) + ctp c9h12n3o14p3 → diphosphate + cytidine-5'-diphosphate-diacylglycerol | cytosol | - | Cds1 or Cds2 | -
phosphatidyl-CMP: glycerophosphate phosphatidyltransferase | glycerol 3-phosphate + cytidine-5'-diphosphate-diacylglycerol → H+ + cmp c9h12n3o8p + phosphatidyl glycerol phosphate | cytosol | - | Pgs1 | -
alkyl acylglycerol phosphoethanolamine transferase | H+ + 1-alkyl 2-acylglycerol + cdpethanolamine c11h19n4o11p2 ⇌ h2o + cmp c9h12n3o8p + 1-alkyl 2-acylglycerol 3-phosphoethanolamine | cytosol | - | Cept1 | -
phosphatidylinositol synthase (Homo sapiens) | cytidine-5'-diphosphate-diacylglycerol + myo-inositol ⇌ H+ + 1-phosphatidyl-1d-myo-inositol(1-) + cmp c9h12n3o8p | cytosol | - | Cdipt | -
phosphatidylinositol 4-kinase | atp c10h12n5o13p3 + 1-phosphatidyl-1d-myo-inositol(1-) → H+ + adp c10h12n5o10p2 + 1-phosphatidyl-1d-myo-inositol 4-phosphate(3-) | cytosol | - | Pi4kb or Pi4k2a or Pi4ka | -
phosphatidylinositol 4-phosphate 5-kinase | atp c10h12n5o13p3 + 1-phosphatidyl-1d-myo-inositol 4-phosphate(3-) → H+ + adp c10h12n5o10p2 + phosphatidylinositol 4,5-bisphosphate | cytosol | - | LOC100750926 or Pip5k1a or Pip5k1c | -
phospholipase A2 (phosphatidylinositol) | h2o + 1-phosphatidyl-1d-myo-inositol(1-) → H+ + r total 2 position + lysophosphatidylinositol | cytosol | - | Pla2g4a or Pla2g4c or Pla2g4d or Pla2g4e or Pla2g4f or Pla2g6 or Pnpla1 or Pla2g4b | -
alkyl glycerol phosphate acyltransferase | H+ + r total 2 position + o-alkylglycerone phosphate(2-) → h2o + 1-alkyl 2-acylglycerol 3-phosphate | cytosol | - | Agpat1 | -
alkyl glycerol phosphate hydrolase | h2o + 1-alkyl 2-acylglycerol 3-phosphate → phosphate + 1-alkyl 2-acylglycerol | cytosol | - | - | -
CDPethanolamine:1-Alkyl-2-Acylglycerol Ethanolaminephosphotransferase | 1-alkyl 2-acylglycerol + cdpethanolamine c11h19n4o11p2 → cmp c9h12n3o8p + 1-alkyl 2-acylglycerol 3-phosphoethanolamine | cytosol | - | Cept1 or Selenoi | -
alkyl acylglycerol phosphocholine transferase | cdpcholine c14h25n4o11p2 + 1-alkyl 2-acylglycerol → H+ + h2o + 1-alkyl 2-acylglycerol 3-phosphocholine + cmp c9h12n3o8p | cytosol | - | Cept1 | -
Phospholipase A2 - Alkyl Acyl Pchol | h2o + 1-alkyl 2-acylglycerol 3-phosphocholine → H+ + 1-alkyl 2-lysoglycerol 3-phosphocholine + r total 2 position | cytosol | - | Pla2g4a or Pla2g4c or Pla2g4d or Pla2g4e or Pla2g4f or Pla2g6 or Pnpla1 or LOC100768312 or Pla2g4b or Pla2g6 | -
Acyl Coenzyme A:1-Alkyl-Sn-Glycero-3-Phosphocholine O-Acyltransferase | rtotalcoa c + 1-alkyl 2-lysoglycerol 3-phosphocholine → CoA + 1-alkyl 2-acylglycerol 3-phosphocholine | cytosol | - | Lpcat2 or Lpcat3 or LOC103161085 or Lpcat4 | -
alkyl glycerol phosphocholine acetyl transferase | acetyl-coa + 1-alkyl 2-lysoglycerol 3-phosphocholine → CoA + 1-alkyl 2-acteylglycerol 3-phosphocholine | cytosol | - | LOC100768815 or Lpcat2 or LOC103161085 or Lpcat3 or Lpcat4 or Lpgat1 | -
Platelet-activating factor acetylhydrolase | h2o + 1-alkyl 2-acteylglycerol 3-phosphocholine → H+ + acetate + 1-alkyl 2-lysoglycerol 3-phosphocholine | cytosol | - | Pafah2 or (LOC100774126 and Pafah1b3) or Pafah1b1 or LOC100774126 or Pafah1b3 | -
Lysophosphatidylinositol acyltransferase | rtotalcoa c + lysophosphatidylinositol → CoA + 1-phosphatidyl-1d-myo-inositol(1-) | cytosol | - | Mboat7 | -
Phosphatidylglycerol phosphate phosphatase (cho) | h2o + phosphatidyl glycerol phosphate → phosphate + phosphatidylglycerol(1-) | cytosol | - | Ptpmt1 | -
phospholipase A2 (phosphatidylglycerol) | h2o + phosphatidylglycerol(1-) → H+ + r total 2 position + 1 acyl phosphoglycerol | cytosol | - | Pla2g2d or Pla2g10 or Pla2g2e or Pla2g2a | -
Lysophosphatidylglycerol acyltransferase | rtotalcoa c + 1 acyl phosphoglycerol → CoA + phosphatidylglycerol(1-) | cytosol | - | Mboat1 or Lpgat1 | -
Alpha-Galactosidase, Lysosomal | h2o + trihexosyl ceramide → d-galactose + galactosyl glucosyl ceramide | lysosome | - | Gla and Psap | -
1- (Sn-Glycero-3-Phospho)-1D-Myo-Inositol Glycerophosphohydrolase | h2o + sn-glycero-3-phospho-1-inositol → H+ + glycerol 3-phosphate + myo-inositol | cytosol | - | Gde1 | -
Glycerol-3-phosphate dehydrogenase | H+ + NADH + dihydroxyacetone phosphate ⇌ NAD+ + glycerol 3-phosphate | cytosol | 1.1.1.8, 1.1.1.94 | Gpd1 or Gpd1l | -
glycerol-3-phosphate acyltransferase | glycerol 3-phosphate + rtotalcoa c → CoA + lysophosphatidic acid | cytosol | - | Gpam or Gpat3 or Gpat4 or Gpat2 | -
Sn-Glycero-3-Phospho-1-Inositol Inositolphosphohydrolase | h2o + sn-glycero-3-phospho-1-inositol ⇌ H+ + glycerol + 1d-myo-inositol 1-phosphate(2-) | cytosol | - | Gdpd2 | -
Ceramide phosphate Phosphatase | h2o + ceramide 1-phosphate(2-) → phosphate + n-acylsphingosine | cytosol | - | Plpp3 or Plpp1 or Plpp2 or Plpp5 or Plpp7 | -
alkyl glycerol phosphate reductase | H+ + NADPH + 1-alkyldihydroxyacetone phosphate → NADP+ + o-alkylglycerone phosphate(2-) | cytosol | - | - | -
choline phosphate cytididyltransferase | H+ + ctp c9h12n3o14p3 + choline phosphate c5h13no4p → diphosphate + cdpcholine c14h25n4o11p2 | cytosol | 2.7.7.15 | Pcyt1a or Pcyt1b | -
choline phosphotransferase | Diacylglycerol + cdpcholine c14h25n4o11p2 → H+ + phosphatidylcholine + cmp c9h12n3o8p | cytosol | - | Cept1 or Chpt1 | -
Phospholipase A2, cytosolic | h2o + phosphatidylcholine → H+ + lysophosphatidylcholine + r total 2 position | cytosol | - | Pla2g6 or Pla2g3 or Pla2g4a or Pla2g12a or Pla2g5 or Pla2g2f or Pla2g4b or Pla2g4e or Pla2g4c or Pla2g4f or LOC100768312 or Pla2g2a or Pla2g2e or Pla2g4d | -
lysophospholipase | h2o + lysophosphatidylcholine → H+ + rtotal c + sn-glycero-3-phosphocholine | cytosol | - | Pla2g4a or Lypla1 or LOC100759021 | -
Glycerophosphodiester phosphodiesterase (Glycerophosphocholine) | h2o + sn-glycero-3-phosphocholine → H+ + glycerol 3-phosphate + choline c5h14no | cytosol | 3.1.4.2, 3.1.4.46 | Gpcpd1 | -
Phosphatidylserine synthase 1 cho | l-serine + phosphatidylcholine ⇌ phosphatidylserine + choline c5h14no | cytosol | - | Ptdss1 | -
Phosphatidylserine synthase 2 cho | l-serine + phosphatidylethanolamine ⇌ phosphatidylserine + ethanolamine | cytosol | - | LOC100763873 or Ptdss2 or Ptdss1 | -
Ethanolamine kinase | atp c10h12n5o13p3 + ethanolamine → H+ + adp c10h12n5o10p2 + ethanolamine phosphate c2h7no4p | cytosol | 2.7.1.82 | Etnk2 or Etnk1 or (Chkb and Chka) | -
phosphoethanolamine cytidyltransferase | H+ + ctp c9h12n3o14p3 + ethanolamine phosphate c2h7no4p → diphosphate + cdpethanolamine c11h19n4o11p2 | cytosol | 2.7.7.14 | Pcyt2 | -
ethanolamine phosphotransferase | Diacylglycerol + cdpethanolamine c11h19n4o11p2 → H+ + phosphatidylethanolamine + cmp c9h12n3o8p | cytosol | 2.7.8.1 | Cept1 or Selenoi | -
GapFill-R02056 | s-adenosyl-l-methionine + phosphatidylethanolamine ⇌ s-adenosyl-l-homocysteine + phosphatidyl-n-methylethanolamine | cytosol | - | Pemt | -
RE0066 | s-adenosyl-l-methionine + phosphatidyl-n-methylethanolamine → 2 H+ + s-adenosyl-l-homocysteine + phosphatidyl-n-dimethylethanolamine | cytosol | 2.1.1.103, 2.1.1.16, 2.1.1.71 | - | -
S-Adenosyl-L-Methionine:Phosphatidyl-N-Dimethylethanolamine N-Methyltransferase | s-adenosyl-l-methionine + phosphatidyl-n-dimethylethanolamine → s-adenosyl-l-homocysteine + phosphatidylcholine | cytosol | 2.1.1.16, 2.1.1.71 | Pemt | -
Phospholipase D | h2o + phosphatidylethanolamine → H+ + phosphatidate(2-) + ethanolamine | cytosol | - | Pld1 or Pld3 or Pld2 or Pld4 | -
S-Adenosyl-L-Methionine:Phosphatidylethanolamine N-Methyltransferase | s-adenosyl-l-methionine + phosphatidylethanolamine → 2 H+ + s-adenosyl-l-homocysteine + pe-nme-ld-pool | cytosol | - | Pemt | -
S-Adenosyl-L-Methionine:Phosphatidyl-N-Methylethanolamine N-Methyltransferase | s-adenosyl-l-methionine + pe-nme-ld-pool → H+ + s-adenosyl-l-homocysteine + phosphatidyl-n-dimethylethanolamine | cytosol | - | Pemt | -
phospholipase A2 (phosphatidylethanolamine) | h2o + phosphatidylethanolamine → H+ + lysophosphatidylethanolamine + r total 2 position | cytosol | - | Pla2g4d or Pla2g4f or Pla2g4b or Pla2g3 or Pla2g2f or LOC100761323 or Pla2g5 or Pla2g10 or Pla2g2d or Pla2g2e or Pla2g2a | -
Lysophospholipase | h2o + lysophosphatidylethanolamine → H+ + r total 2 position + sn-glycerol-3-pe | cytosol | - | Lypla2 or Pnpla6 or Pla2g15 or Pla2g4a or Pnpla7 or Pnpla8 or Plb1 or Aspg or Clcf1 | -
Sn-Glycero-3-Phosphoethanolamine Glycerophosphohydrolase | h2o + sn-glycerol-3-pe → H+ + glycerol 3-phosphate + ethanolamine | cytosol | - | Gpcpd1 | -
Lysophosphatidylethanolamine acyltransferase | lysophosphatidylethanolamine + rtotalcoa c → CoA + phosphatidylethanolamine | cytosol | - | Lpcat2 or Lpcat3 or LOC103161085 or Lpcat4 | -
BiGGRxn49 | H+ + phosphatidylserine ⇌ co2 + phosphatidylethanolamine | cytosol | - | Pisd | -
Sphinganine 1-phosphate aldolase | ethanolamine phosphate c2h7no4p + hexadecanal c16h32o → sphinganine 1 phosphate c18h39no5p | cytosol | - | Sgpl1 | -
phospholipase A2 (phosphatidylserine) | h2o + phosphatidylserine → H+ + r total 2 position + lysophosphatidylserine | cytosol | - | Ddhd1 or Pla1a | -
Lysophosphatidylserine acyltransferase | rtotalcoa c + lysophosphatidylserine → CoA + phosphatidylserine | cytosol | - | Lpcat3 or Lpcat4 or Mboat1 | -
Lysophosphatidylcholine acyltransferase | rtotalcoa c + lysophosphatidylcholine → CoA + phosphatidylcholine | cytosol | - | LOC100768815 or Lpcat2 or LOC103161085 or Lpcat3 or Lpcat4 | -
Hydroxy alkyl chain synthasis | 2 H+ + 2 NADPH + rtotalcoa ⇌ CoA + 2 NADP+ + hydroxy alkyl chain | peroxisome | - | - | -
alkylglycerone phosphate synthase | Dihydroxyacetone phosphate acyl ester + hydroxy alkyl chain → H+ + 1-alkyldihydroxyacetone phosphate + rtotal | peroxisome | - | Agps | -
dilysocardiolipin acyltransferase | H+ + rtotalcoa c + 2,2'-dilysocardiolipin → CoA + monolysocardiolipin | cytosol | - | Lclat1 | -
phospholipase A2 (monolysocardiolipin) | h2o + monolysocardiolipin → 2 H+ + r total 2 position + 2,2'-dilysocardiolipin | cytosol | - | Pla2g4a or Pla2g4c or Pla2g4d or Pla2g4e or Pla2g4f or Pla2g6 or Pnpla1 or Pla2g4b | -
alkaline phosphatase | h2o + dihydroxyacetone phosphate → phosphate + glycerone, dihydroxyacetone | cytosol | 3.1.3, 3.1.3.1, 3.1.3.2 | LOC100751774 or Alpl or LOC100751196 or LOC113833527 or LOC100750903 | -
dihydroxyacetone kinase | atp c10h12n5o13p3 + glycerone, dihydroxyacetone → H+ + adp c10h12n5o10p2 + dihydroxyacetone phosphate | cytosol | 2.7.1.29 | Tkfc | -

Subsystem: GLYCEROPHOSPHOLIPID METABOLISM